Fructose and mannose metabolism in an organism or community that the file does not name
Subsystem of bin_48 (hariszaf/microbetag), a genome-scale metabolic model of an organism or community that the file does not name. It holds 7 reactions and 6 genes.
The model file names no subsystems; reactions are grouped by the subsystem or pathway that their identifiers have in BiGG, VMH, KEGG or MetaCyc, so a group may be only a fragment of its pathway.

reaction | equation | compartment | EC | gene rule | PMID
A6PAG | ATP + D-Galactose -> ADP + D-Galactose 6-phosphate + H+ | cytosol | - | - | -
CD6P | CTP + D-Fructose 6-phosphate -> CDP + D-Fructose 1,6-bisphosphate + H+ | cytosol | - | bin_48_peg_1538 | -
D Fructose 1 phosphate D glyceraldehyde 3 phosphate lyase | D-Fructose 1-phosphate <-> Dihydroxyacetone phosphate + D-Glyceraldehyde | cytosol | 4.1.2.13 | bin_48_peg_1412 or bin_48_peg_2174 or bin_48_peg_3498 | -
ID6P | D-Fructose 6-phosphate + ITP -> D-Fructose 1,6-bisphosphate + H+ + IDP | cytosol | - | bin_48_peg_1538 | -
Mannose 1 phosphate guanylyltransferase | GTP + H+ + D-Mannose 1-phosphate -> GDP-D-mannose + Diphosphate | cytosol | 2.7.7.13 | bin_48_peg_2142 | -
D sorbitol dehydrogenase  D fructose producing | NAD+ + D-Sorbitol -> D-Fructose + H+ + NADH | cytosol | 1.1.1.14, 1.1.1.15 | bin_48_peg_2643 | -
UTP:D-fructose-6-phosphate 1-phosphotransferase EC:2.7.1.11 | D-Fructose 6-phosphate + UTP -> D-Fructose 1,6-bisphosphate + H+ + UDP | cytosol | - | bin_48_peg_1538 | -

Genes: bin_48_peg_1538, bin_48_peg_1412, bin_48_peg_2174, bin_48_peg_3498, bin_48_peg_2142, bin_48_peg_2643